# Metabolic pathways - Paramixta manurensis (part 1 of 9)
KEGG pathway pmak01100
Organism: Paramixta manurensis (Prokaryotes > Bacteria > Enterobacteria > Paramixta)
Derived from the reference map by orthology, which does not show that the pathway is active here.
Class: Pathway map

Fatty acid biosynthesis, elongation (module M00083, complete in this genome):
Step 1: Acetyl-[acyl-carrier protein] + Malonyl-[acyl-carrier protein] <=> Acetoacetyl-[acp]. Acetyl-[acyl-carrier protein] + Malonyl-[acyl-carrier protein] <=> Acetoacetyl-[acp] + CO2 + Acyl-carrier protein (R04355, EC 2.3.1.179, 2.3.1.41). Catalysed by 3-oxoacyl-[acyl-carrier-protein] synthase I: PMPD1_1770, PMPD1_3049; 3-oxoacyl-[acyl-carrier-protein] synthase II: PMPD1_1773, PMPD1_1827.
Step 2: Acetoacetyl-[acp] <=> (3R)-3-Hydroxybutanoyl-[acyl-carrier protein]. (3R)-3-Hydroxybutanoyl-[acyl-carrier protein] + NADP+ <=> Acetoacetyl-[acp] + NADPH + H+ (R04533, EC 1.1.1.100). Catalysed by 3-oxoacyl-[acyl-carrier protein] reductase: PMPD1_0524, PMPD1_1772, PMPD1_1825, PMPD1_2186, PMPD1_2763, PMPD1_4170.
Step 3: (3R)-3-Hydroxybutanoyl-[acyl-carrier protein] <=> But-2-enoyl-[acyl-carrier protein]. (3R)-3-Hydroxybutanoyl-[acyl-carrier protein] <=> But-2-enoyl-[acyl-carrier protein] + H2O (R04428, EC 4.2.1.59). Catalysed by 3-hydroxyacyl-[acyl-carrier protein] dehydratase / trans-2-decenoyl-[acyl-carrier protein] isomerase: PMPD1_1690; 3-hydroxyacyl-[acyl-carrier-protein] dehydratase: PMPD1_0956.
Step 4: But-2-enoyl-[acyl-carrier protein] <=> Butyryl-[acp]. Butyryl-[acp] + NAD+ <=> But-2-enoyl-[acyl-carrier protein] + NADH + H+ (R04429, EC 1.3.1.9). Catalysed by enoyl-[acyl-carrier protein] reductase I: PMPD1_2316. Alternatively: Butyryl-[acp] + NADP+ <=> But-2-enoyl-[acyl-carrier protein] + NADPH + H+ (R04430, EC 1.3.1.10). Catalysed by enoyl-[acyl-carrier protein] reductase I: PMPD1_2316.
Step 5: Butyryl-[acp] + Malonyl-[acyl-carrier protein] <=> 3-Oxohexanoyl-[acp]. Butyryl-[acp] + Malonyl-[acyl-carrier protein] <=> 3-Oxohexanoyl-[acp] + CO2 + Acyl-carrier protein (R04952, EC 2.3.1.179, 2.3.1.41). Catalysed by 3-oxoacyl-[acyl-carrier-protein] synthase I: PMPD1_1770, PMPD1_3049; 3-oxoacyl-[acyl-carrier-protein] synthase II: PMPD1_1773, PMPD1_1827.
Step 6: 3-Oxohexanoyl-[acp] <=> (3R)-3-Hydroxyhexanoyl-[acyl-carrier protein]. (3R)-3-Hydroxyhexanoyl-[acyl-carrier protein] + NADP+ <=> 3-Oxohexanoyl-[acp] + NADPH + H+ (R04953, EC 1.1.1.100). Catalysed by 3-oxoacyl-[acyl-carrier protein] reductase: PMPD1_0524, PMPD1_1772, PMPD1_1825, PMPD1_2186, PMPD1_2763, PMPD1_4170.
Step 7: (3R)-3-Hydroxyhexanoyl-[acyl-carrier protein] <=> trans-Hex-2-enoyl-[acp]. (3R)-3-Hydroxyhexanoyl-[acyl-carrier protein] <=> trans-Hex-2-enoyl-[acp] + H2O (R04954, EC 4.2.1.59). Catalysed by 3-hydroxyacyl-[acyl-carrier protein] dehydratase / trans-2-decenoyl-[acyl-carrier protein] isomerase: PMPD1_1690; 3-hydroxyacyl-[acyl-carrier-protein] dehydratase: PMPD1_0956.
Step 8: trans-Hex-2-enoyl-[acp] <=> Hexanoyl-[acp]. Hexanoyl-[acp] + NAD+ <=> trans-Hex-2-enoyl-[acp] + NADH + H+ (R04955, EC 1.3.1.9). Catalysed by enoyl-[acyl-carrier protein] reductase I: PMPD1_2316. Alternatively: Hexanoyl-[acp] + NADP+ <=> trans-Hex-2-enoyl-[acp] + NADPH + H+ (R04956, EC 1.3.1.10). Catalysed by enoyl-[acyl-carrier protein] reductase I: PMPD1_2316.
Step 9: Hexanoyl-[acp] + Malonyl-[acyl-carrier protein] <=> 3-Oxooctanoyl-[acp]. Hexanoyl-[acp] + Malonyl-[acyl-carrier protein] <=> 3-Oxooctanoyl-[acp] + CO2 + Acyl-carrier protein (R04957, EC 2.3.1.179, 2.3.1.41). Catalysed by 3-oxoacyl-[acyl-carrier-protein] synthase I: PMPD1_1770, PMPD1_3049; 3-oxoacyl-[acyl-carrier-protein] synthase II: PMPD1_1773, PMPD1_1827.
Step 10: 3-Oxooctanoyl-[acp] <=> (3R)-3-Hydroxyoctanoyl-[acyl-carrier protein]. (3R)-3-Hydroxyoctanoyl-[acyl-carrier protein] + NADP+ <=> 3-Oxooctanoyl-[acp] + NADPH + H+ (R04536, EC 1.1.1.100). Catalysed by 3-oxoacyl-[acyl-carrier protein] reductase: PMPD1_0524, PMPD1_1772, PMPD1_1825, PMPD1_2186, PMPD1_2763, PMPD1_4170.
Step 11: (3R)-3-Hydroxyoctanoyl-[acyl-carrier protein] <=> trans-Oct-2-enoyl-[acp]. (3R)-3-Hydroxyoctanoyl-[acyl-carrier protein] <=> trans-Oct-2-enoyl-[acp] + H2O (R04537, EC 4.2.1.59). Catalysed by 3-hydroxyacyl-[acyl-carrier protein] dehydratase / trans-2-decenoyl-[acyl-carrier protein] isomerase: PMPD1_1690; 3-hydroxyacyl-[acyl-carrier-protein] dehydratase: PMPD1_0956.
Step 12: trans-Oct-2-enoyl-[acp] <=> Octanoyl-[acp]. Octanoyl-[acp] + NAD+ <=> trans-Oct-2-enoyl-[acp] + NADH + H+ (R04958, EC 1.3.1.9). Catalysed by enoyl-[acyl-carrier protein] reductase I: PMPD1_2316. Alternatively: Octanoyl-[acp] + NADP+ <=> trans-Oct-2-enoyl-[acp] + NADPH + H+ (R04959, EC 1.3.1.10). Catalysed by enoyl-[acyl-carrier protein] reductase I: PMPD1_2316.
Step 13: Octanoyl-[acp] + Malonyl-[acyl-carrier protein] <=> 3-Oxodecanoyl-[acp]. Octanoyl-[acp] + Malonyl-[acyl-carrier protein] <=> 3-Oxodecanoyl-[acp] + CO2 + Acyl-carrier protein (R04960, EC 2.3.1.179, 2.3.1.41). Catalysed by 3-oxoacyl-[acyl-carrier-protein] synthase I: PMPD1_1770, PMPD1_3049; 3-oxoacyl-[acyl-carrier-protein] synthase II: PMPD1_1773, PMPD1_1827.
Step 14: 3-Oxodecanoyl-[acp] <=> (3R)-3-Hydroxydecanoyl-[acyl-carrier protein]. (3R)-3-Hydroxydecanoyl-[acyl-carrier protein] + NADP+ <=> 3-Oxodecanoyl-[acp] + NADPH (R04534, EC 1.1.1.100). Catalysed by 3-oxoacyl-[acyl-carrier protein] reductase: PMPD1_0524, PMPD1_1772, PMPD1_1825, PMPD1_2186, PMPD1_2763, PMPD1_4170.
Step 15: (3R)-3-Hydroxydecanoyl-[acyl-carrier protein] <=> trans-Dec-2-enoyl-[acp]. (3R)-3-Hydroxydecanoyl-[acyl-carrier protein] <=> trans-Dec-2-enoyl-[acp] + H2O (R04535, EC 4.2.1.59). Catalysed by 3-hydroxyacyl-[acyl-carrier protein] dehydratase / trans-2-decenoyl-[acyl-carrier protein] isomerase: PMPD1_1690; 3-hydroxyacyl-[acyl-carrier-protein] dehydratase: PMPD1_0956.
Step 16: trans-Dec-2-enoyl-[acp] <=> Decanoyl-[acp]. Decanoyl-[acp] + NAD+ <=> trans-Dec-2-enoyl-[acp] + NADH + H+ (R04961, EC 1.3.1.9). Catalysed by enoyl-[acyl-carrier protein] reductase I: PMPD1_2316. Alternatively: Decanoyl-[acp] + NADP+ <=> trans-Dec-2-enoyl-[acp] + NADPH + H+ (R04962, EC 1.3.1.10). Catalysed by enoyl-[acyl-carrier protein] reductase I: PMPD1_2316.
Step 17: Decanoyl-[acp] + Malonyl-[acyl-carrier protein] <=> 3-Oxododecanoyl-[acp]. Decanoyl-[acp] + Malonyl-[acyl-carrier protein] <=> 3-Oxododecanoyl-[acp] + CO2 + Acyl-carrier protein (R04963, EC 2.3.1.179, 2.3.1.41). Catalysed by 3-oxoacyl-[acyl-carrier-protein] synthase I: PMPD1_1770, PMPD1_3049; 3-oxoacyl-[acyl-carrier-protein] synthase II: PMPD1_1773, PMPD1_1827.
Step 18: 3-Oxododecanoyl-[acp] <=> (3R)-3-Hydroxydodecanoyl-[acyl-carrier protein]. (3R)-3-Hydroxydodecanoyl-[acyl-carrier protein] + NADP+ <=> 3-Oxododecanoyl-[acp] + NADPH + H+ (R04964, EC 1.1.1.100). Catalysed by 3-oxoacyl-[acyl-carrier protein] reductase: PMPD1_0524, PMPD1_1772, PMPD1_1825, PMPD1_2186, PMPD1_2763, PMPD1_4170.
Step 19: (3R)-3-Hydroxydodecanoyl-[acyl-carrier protein] <=> trans-Dodec-2-enoyl-[acp]. (3R)-3-Hydroxydodecanoyl-[acyl-carrier protein] <=> trans-Dodec-2-enoyl-[acp] + H2O (R04965, EC 4.2.1.59). Catalysed by 3-hydroxyacyl-[acyl-carrier protein] dehydratase / trans-2-decenoyl-[acyl-carrier protein] isomerase: PMPD1_1690; 3-hydroxyacyl-[acyl-carrier-protein] dehydratase: PMPD1_0956.
Step 20: trans-Dodec-2-enoyl-[acp] <=> Dodecanoyl-[acyl-carrier protein]. Dodecanoyl-[acyl-carrier protein] + NAD+ <=> trans-Dodec-2-enoyl-[acp] + NADH + H+ (R04724, EC 1.3.1.9). Catalysed by enoyl-[acyl-carrier protein] reductase I: PMPD1_2316. Alternatively: Dodecanoyl-[acyl-carrier protein] + NADP+ <=> trans-Dodec-2-enoyl-[acp] + NADPH + H+ (R04725, EC 1.3.1.10). Catalysed by enoyl-[acyl-carrier protein] reductase I: PMPD1_2316.
Step 21: Dodecanoyl-[acyl-carrier protein] + Malonyl-[acyl-carrier protein] <=> 3-Oxotetradecanoyl-[acp]. Dodecanoyl-[acyl-carrier protein] + Malonyl-[acyl-carrier protein] <=> 3-Oxotetradecanoyl-[acp] + CO2 + Acyl-carrier protein (R04726, EC 2.3.1.179, 2.3.1.41). Catalysed by 3-oxoacyl-[acyl-carrier-protein] synthase I: PMPD1_1770, PMPD1_3049; 3-oxoacyl-[acyl-carrier-protein] synthase II: PMPD1_1773, PMPD1_1827.
Step 22: 3-Oxotetradecanoyl-[acp] <=> (3R)-3-Hydroxytetradecanoyl-[acyl-carrier protein]. (3R)-3-Hydroxytetradecanoyl-[acyl-carrier protein] + NADP+ <=> 3-Oxotetradecanoyl-[acp] + NADPH + H+ (R04566, EC 1.1.1.100). Catalysed by 3-oxoacyl-[acyl-carrier protein] reductase: PMPD1_0524, PMPD1_1772, PMPD1_1825, PMPD1_2186, PMPD1_2763, PMPD1_4170.
Step 23: (3R)-3-Hydroxytetradecanoyl-[acyl-carrier protein] <=> trans-Tetradec-2-enoyl-[acp]. (3R)-3-Hydroxytetradecanoyl-[acyl-carrier protein] <=> trans-Tetradec-2-enoyl-[acp] + H2O (R04568, EC 4.2.1.59). Catalysed by 3-hydroxyacyl-[acyl-carrier protein] dehydratase / trans-2-decenoyl-[acyl-carrier protein] isomerase: PMPD1_1690; 3-hydroxyacyl-[acyl-carrier-protein] dehydratase: PMPD1_0956.
Step 24: trans-Tetradec-2-enoyl-[acp] <=> Tetradecanoyl-[acp]. Tetradecanoyl-[acp] + NAD+ <=> trans-Tetradec-2-enoyl-[acp] + NADH + H+ (R04966, EC 1.3.1.9). Catalysed by enoyl-[acyl-carrier protein] reductase I: PMPD1_2316. Alternatively: Tetradecanoyl-[acp] + NADP+ <=> trans-Tetradec-2-enoyl-[acp] + NADPH + H+ (R04967, EC 1.3.1.10). Catalysed by enoyl-[acyl-carrier protein] reductase I: PMPD1_2316.
Step 25: Tetradecanoyl-[acp] + Malonyl-[acyl-carrier protein] <=> 3-Oxohexadecanoyl-[acp]. Tetradecanoyl-[acp] + Malonyl-[acyl-carrier protein] <=> 3-Oxohexadecanoyl-[acp] + CO2 + Acyl-carrier protein (R04968, EC 2.3.1.179, 2.3.1.41). Catalysed by 3-oxoacyl-[acyl-carrier-protein] synthase I: PMPD1_1770, PMPD1_3049; 3-oxoacyl-[acyl-carrier-protein] synthase II: PMPD1_1773, PMPD1_1827.
Step 26: 3-Oxohexadecanoyl-[acp] <=> (3R)-3-Hydroxypalmitoyl-[acyl-carrier protein]. (3R)-3-Hydroxypalmitoyl-[acyl-carrier protein] + NADP+ <=> 3-Oxohexadecanoyl-[acp] + NADPH + H+ (R04543, EC 1.1.1.100). Catalysed by 3-oxoacyl-[acyl-carrier protein] reductase: PMPD1_0524, PMPD1_1772, PMPD1_1825, PMPD1_2186, PMPD1_2763, PMPD1_4170.
Step 27: (3R)-3-Hydroxypalmitoyl-[acyl-carrier protein] <=> trans-Hexadec-2-enoyl-[acp]. (3R)-3-Hydroxypalmitoyl-[acyl-carrier protein] <=> trans-Hexadec-2-enoyl-[acp] + H2O (R04544, EC 4.2.1.59). Catalysed by 3-hydroxyacyl-[acyl-carrier protein] dehydratase / trans-2-decenoyl-[acyl-carrier protein] isomerase: PMPD1_1690; 3-hydroxyacyl-[acyl-carrier-protein] dehydratase: PMPD1_0956.
Step 28: trans-Hexadec-2-enoyl-[acp] <=> Hexadecanoyl-[acp]. Hexadecanoyl-[acp] + NAD+ <=> trans-Hexadec-2-enoyl-[acp] + NADH + H+ (R04969, EC 1.3.1.9). Catalysed by enoyl-[acyl-carrier protein] reductase I: PMPD1_2316. Alternatively: Hexadecanoyl-[acp] + NADP+ <=> trans-Hexadec-2-enoyl-[acp] + NADPH + H+ (R04970, EC 1.3.1.10). Catalysed by enoyl-[acyl-carrier protein] reductase I: PMPD1_2316.

beta-Oxidation (module M00087, complete in this genome):
Step 1: Palmitoyl-CoA <=> trans-Hexadec-2-enoyl-CoA. Palmitoyl-CoA + FAD <=> trans-Hexadec-2-enoyl-CoA + FADH2 (R01279, EC 1.3.99.-). Catalysed by acyl-CoA dehydrogenase: PMPD1_1006.
Step 2: trans-Hexadec-2-enoyl-CoA <=> (S)-3-Hydroxyhexadecanoyl-CoA. (S)-3-Hydroxyhexadecanoyl-CoA <=> trans-Hexadec-2-enoyl-CoA + H2O (R04738, EC 4.2.1.17). Catalysed by 3-hydroxyacyl-CoA dehydrogenase / enoyl-CoA hydratase / 3-hydroxybutyryl-CoA epimerase: PMPD1_3059; 3-hydroxyacyl-CoA dehydrogenase / enoyl-CoA hydratase / 3-hydroxybutyryl-CoA epimerase / enoyl-CoA isomerase: PMPD1_4214.
Step 3: (S)-3-Hydroxyhexadecanoyl-CoA <=> 3-Oxopalmitoyl-CoA. (S)-3-Hydroxyhexadecanoyl-CoA + NAD+ <=> 3-Oxopalmitoyl-CoA + NADH + H+ (R04737, EC 1.1.1.35). Catalysed by 3-hydroxyacyl-CoA dehydrogenase / enoyl-CoA hydratase / 3-hydroxybutyryl-CoA epimerase: PMPD1_3059; 3-hydroxyacyl-CoA dehydrogenase / enoyl-CoA hydratase / 3-hydroxybutyryl-CoA epimerase / enoyl-CoA isomerase: PMPD1_4214.
Step 4: 3-Oxopalmitoyl-CoA <=> Tetradecanoyl-CoA + Acetyl-CoA. Tetradecanoyl-CoA + Acetyl-CoA <=> CoA + 3-Oxopalmitoyl-CoA (R03991, EC 2.3.1.16). Catalysed by acetyl-CoA acyltransferase: PMPD1_3060, PMPD1_4215.
Step 5: Tetradecanoyl-CoA <=> trans-Tetradec-2-enoyl-CoA. Tetradecanoyl-CoA + FAD <=> trans-Tetradec-2-enoyl-CoA + FADH2 (R03990, EC 1.3.99.-). Catalysed by acyl-CoA dehydrogenase: PMPD1_1006.
Step 6: trans-Tetradec-2-enoyl-CoA <=> (S)-3-Hydroxytetradecanoyl-CoA. (S)-3-Hydroxytetradecanoyl-CoA <=> trans-Tetradec-2-enoyl-CoA + H2O (R04740, EC 4.2.1.17). Catalysed by 3-hydroxyacyl-CoA dehydrogenase / enoyl-CoA hydratase / 3-hydroxybutyryl-CoA epimerase: PMPD1_3059; 3-hydroxyacyl-CoA dehydrogenase / enoyl-CoA hydratase / 3-hydroxybutyryl-CoA epimerase / enoyl-CoA isomerase: PMPD1_4214.
Step 7: (S)-3-Hydroxytetradecanoyl-CoA <=> 3-Oxotetradecanoyl-CoA. (S)-3-Hydroxytetradecanoyl-CoA + NAD+ <=> 3-Oxotetradecanoyl-CoA + NADH (R04739, EC 1.1.1.35). Catalysed by 3-hydroxyacyl-CoA dehydrogenase / enoyl-CoA hydratase / 3-hydroxybutyryl-CoA epimerase: PMPD1_3059; 3-hydroxyacyl-CoA dehydrogenase / enoyl-CoA hydratase / 3-hydroxybutyryl-CoA epimerase / enoyl-CoA isomerase: PMPD1_4214.
Step 8: 3-Oxotetradecanoyl-CoA <=> Lauroyl-CoA + Acetyl-CoA. Lauroyl-CoA + Acetyl-CoA <=> CoA + 3-Oxotetradecanoyl-CoA (R03858, EC 2.3.1.16). Catalysed by acetyl-CoA acyltransferase: PMPD1_3060, PMPD1_4215.
Step 9: Lauroyl-CoA <=> 2-trans-Dodecenoyl-CoA. Lauroyl-CoA + FAD <=> 2-trans-Dodecenoyl-CoA + FADH2 (R03857, EC 1.3.99.-). Catalysed by acyl-CoA dehydrogenase: PMPD1_1006.
Step 10: 2-trans-Dodecenoyl-CoA <=> (S)-3-Hydroxydodecanoyl-CoA. (S)-3-Hydroxydodecanoyl-CoA <=> 2-trans-Dodecenoyl-CoA + H2O (R04170, EC 4.2.1.17). Catalysed by 3-hydroxyacyl-CoA dehydrogenase / enoyl-CoA hydratase / 3-hydroxybutyryl-CoA epimerase: PMPD1_3059; 3-hydroxyacyl-CoA dehydrogenase / enoyl-CoA hydratase / 3-hydroxybutyryl-CoA epimerase / enoyl-CoA isomerase: PMPD1_4214.
Step 11: (S)-3-Hydroxydodecanoyl-CoA <=> 3-Oxododecanoyl-CoA. (S)-3-Hydroxydodecanoyl-CoA + NAD+ <=> 3-Oxododecanoyl-CoA + NADH + H+ (R04741, EC 1.1.1.35). Catalysed by 3-hydroxyacyl-CoA dehydrogenase / enoyl-CoA hydratase / 3-hydroxybutyryl-CoA epimerase: PMPD1_3059; 3-hydroxyacyl-CoA dehydrogenase / enoyl-CoA hydratase / 3-hydroxybutyryl-CoA epimerase / enoyl-CoA isomerase: PMPD1_4214.
Step 12: 3-Oxododecanoyl-CoA <=> Decanoyl-CoA + Acetyl-CoA. Decanoyl-CoA + Acetyl-CoA <=> CoA + 3-Oxododecanoyl-CoA (R04742, EC 2.3.1.16). Catalysed by acetyl-CoA acyltransferase: PMPD1_3060, PMPD1_4215.
Step 13: Decanoyl-CoA <=> trans-Dec-2-enoyl-CoA. Decanoyl-CoA + FAD <=> trans-Dec-2-enoyl-CoA + FADH2 (R04754, EC 1.3.99.-). Catalysed by acyl-CoA dehydrogenase: PMPD1_1006.
Step 14: trans-Dec-2-enoyl-CoA <=> (S)-Hydroxydecanoyl-CoA. (S)-Hydroxydecanoyl-CoA <=> trans-Dec-2-enoyl-CoA + H2O (R04744, EC 4.2.1.17). Catalysed by 3-hydroxyacyl-CoA dehydrogenase / enoyl-CoA hydratase / 3-hydroxybutyryl-CoA epimerase: PMPD1_3059; 3-hydroxyacyl-CoA dehydrogenase / enoyl-CoA hydratase / 3-hydroxybutyryl-CoA epimerase / enoyl-CoA isomerase: PMPD1_4214.
Step 15: (S)-Hydroxydecanoyl-CoA <=> 3-Oxodecanoyl-CoA. Reaction R04743. No gene is listed for this step.
Step 16: 3-Oxodecanoyl-CoA <=> Octanoyl-CoA + Acetyl-CoA. Octanoyl-CoA + Acetyl-CoA <=> CoA + 3-Oxodecanoyl-CoA (R03778, EC 2.3.1.16). Catalysed by acetyl-CoA acyltransferase: PMPD1_3060, PMPD1_4215.
Step 17: Octanoyl-CoA <=> trans-Oct-2-enoyl-CoA. Octanoyl-CoA + FAD <=> trans-Oct-2-enoyl-CoA + FADH2 (R03777, EC 1.3.99.-). Catalysed by acyl-CoA dehydrogenase: PMPD1_1006.
Step 18: trans-Oct-2-enoyl-CoA <=> (S)-3-Hydroxyoctanoyl-CoA. (S)-3-Hydroxyoctanoyl-CoA <=> trans-Oct-2-enoyl-CoA + H2O (R04746, EC 4.2.1.17). Catalysed by 3-hydroxyacyl-CoA dehydrogenase / enoyl-CoA hydratase / 3-hydroxybutyryl-CoA epimerase: PMPD1_3059; 3-hydroxyacyl-CoA dehydrogenase / enoyl-CoA hydratase / 3-hydroxybutyryl-CoA epimerase / enoyl-CoA isomerase: PMPD1_4214.
Step 19: (S)-3-Hydroxyoctanoyl-CoA <=> 3-Oxooctanoyl-CoA. (S)-3-Hydroxyoctanoyl-CoA + NAD+ <=> 3-Oxooctanoyl-CoA + NADH + H+ (R04745, EC 1.1.1.35). Catalysed by 3-hydroxyacyl-CoA dehydrogenase / enoyl-CoA hydratase / 3-hydroxybutyryl-CoA epimerase: PMPD1_3059; 3-hydroxyacyl-CoA dehydrogenase / enoyl-CoA hydratase / 3-hydroxybutyryl-CoA epimerase / enoyl-CoA isomerase: PMPD1_4214.
Step 20: 3-Oxooctanoyl-CoA <=> Hexanoyl-CoA + Acetyl-CoA. Hexanoyl-CoA + Acetyl-CoA <=> CoA + 3-Oxooctanoyl-CoA (R04747, EC 2.3.1.16). Catalysed by acetyl-CoA acyltransferase: PMPD1_3060, PMPD1_4215.
Step 21: Hexanoyl-CoA <=> trans-Hex-2-enoyl-CoA. Hexanoyl-CoA + FAD <=> trans-Hex-2-enoyl-CoA + FADH2 (R04751, EC 1.3.99.-). Catalysed by acyl-CoA dehydrogenase: PMPD1_1006.
Step 22: trans-Hex-2-enoyl-CoA <=> (S)-Hydroxyhexanoyl-CoA. (S)-Hydroxyhexanoyl-CoA <=> trans-Hex-2-enoyl-CoA + H2O (R04749, EC 4.2.1.17). Catalysed by 3-hydroxyacyl-CoA dehydrogenase / enoyl-CoA hydratase / 3-hydroxybutyryl-CoA epimerase: PMPD1_3059; 3-hydroxyacyl-CoA dehydrogenase / enoyl-CoA hydratase / 3-hydroxybutyryl-CoA epimerase / enoyl-CoA isomerase: PMPD1_4214.
Step 23: (S)-Hydroxyhexanoyl-CoA <=> 3-Oxohexanoyl-CoA. (S)-Hydroxyhexanoyl-CoA + NAD+ <=> 3-Oxohexanoyl-CoA + NADH + H+ (R04748, EC 1.1.1.35). Catalysed by 3-hydroxyacyl-CoA dehydrogenase / enoyl-CoA hydratase / 3-hydroxybutyryl-CoA epimerase: PMPD1_3059; 3-hydroxyacyl-CoA dehydrogenase / enoyl-CoA hydratase / 3-hydroxybutyryl-CoA epimerase / enoyl-CoA isomerase: PMPD1_4214.
Step 24: 3-Oxohexanoyl-CoA <=> Butanoyl-CoA + Acetyl-CoA. Acetyl-CoA + Butanoyl-CoA <=> CoA + 3-Oxohexanoyl-CoA (R01177, EC 2.3.1.16). Catalysed by acetyl-CoA acyltransferase: PMPD1_3060, PMPD1_4215.
Step 25: Butanoyl-CoA <=> Crotonoyl-CoA. Butanoyl-CoA + FAD <=> FADH2 + Crotonoyl-CoA (R01175, EC 1.3.99.-). Catalysed by acyl-CoA dehydrogenase: PMPD1_1006.
Step 26: Crotonoyl-CoA <=> (S)-3-Hydroxybutanoyl-CoA. (S)-3-Hydroxybutanoyl-CoA <=> Crotonoyl-CoA + H2O (R03026, EC 4.2.1.150, 4.2.1.17). Catalysed by short-chain-enoyl-CoA hydratase: PMPD1_2588; 3-hydroxyacyl-CoA dehydrogenase / enoyl-CoA hydratase / 3-hydroxybutyryl-CoA epimerase: PMPD1_3059; 3-hydroxyacyl-CoA dehydrogenase / enoyl-CoA hydratase / 3-hydroxybutyryl-CoA epimerase / enoyl-CoA isomerase: PMPD1_4214.
Step 27: (S)-3-Hydroxybutanoyl-CoA <=> Acetoacetyl-CoA. (S)-3-Hydroxybutanoyl-CoA + NAD+ <=> Acetoacetyl-CoA + NADH + H+ (R01975, EC 1.1.1.35). Catalysed by 3-hydroxyacyl-CoA dehydrogenase / enoyl-CoA hydratase / 3-hydroxybutyryl-CoA epimerase: PMPD1_3059; 3-hydroxyacyl-CoA dehydrogenase / enoyl-CoA hydratase / 3-hydroxybutyryl-CoA epimerase / enoyl-CoA isomerase: PMPD1_4214.
Step 28: Acetoacetyl-CoA <=> Acetyl-CoA. 2 Acetyl-CoA <=> CoA + Acetoacetyl-CoA (R00238, EC 2.3.1.16). Catalysed by acetyl-CoA acyltransferase: PMPD1_3060, PMPD1_4215.

Tetrahydrofolate biosynthesis, GTP => THF (module M00126, complete in this genome):
Step 1: GTP <=> Formamidopyrimidine nucleoside triphosphate. GTP + H2O <=> Formamidopyrimidine nucleoside triphosphate (R00428, EC 3.5.4.16). Catalysed by GTP cyclohydrolase IA: PMPD1_2904.
Step 2: Formamidopyrimidine nucleoside triphosphate <=> 2,5-Diaminopyrimidine nucleoside triphosphate. Formamidopyrimidine nucleoside triphosphate + H2O <=> 2,5-Diaminopyrimidine nucleoside triphosphate + Formate (R05046, EC 3.5.4.16). Catalysed by GTP cyclohydrolase IA: PMPD1_2904.
Step 3: 2,5-Diaminopyrimidine nucleoside triphosphate <=> 2,5-Diamino-6-(5'-triphosphoryl-3',4'-trihydroxy-2'-oxopentyl)-amino-4-oxopyrimidine (R05048, EC 3.5.4.16). Catalysed by GTP cyclohydrolase IA: PMPD1_2904.
Step 4: 2,5-Diamino-6-(5'-triphosphoryl-3',4'-trihydroxy-2'-oxopentyl)-amino-4-oxopyrimidine <=> 7,8-Dihydroneopterin 3'-triphosphate. 7,8-Dihydroneopterin 3'-triphosphate + H2O <=> 2,5-Diamino-6-(5'-triphosphoryl-3',4'-trihydroxy-2'-oxopentyl)-amino-4-oxopyrimidine (R04639, EC 3.5.4.16). Catalysed by GTP cyclohydrolase IA: PMPD1_2904.
Step 5: 7,8-Dihydroneopterin 3'-triphosphate <=> Dihydroneopterin phosphate. 7,8-Dihydroneopterin 3'-triphosphate + H2O <=> Dihydroneopterin phosphate + Diphosphate (R04638, EC 3.6.1.67). Catalysed by dihydroneopterin triphosphate diphosphatase: PMPD1_2551.
Step 6: Dihydroneopterin phosphate <=> 7,8-Dihydroneopterin. Reaction R04621. No gene is listed for this step.
Step 7: 7,8-Dihydroneopterin <=> 6-(Hydroxymethyl)-7,8-dihydropterin. 7,8-Dihydroneopterin <=> Glycolaldehyde + 6-(Hydroxymethyl)-7,8-dihydropterin (R03504, EC 4.1.2.25). Catalysed by 7,8-dihydroneopterin aldolase/epimerase/oxygenase: PMPD1_3814.
Step 8: 6-(Hydroxymethyl)-7,8-dihydropterin <=> 6-Hydroxymethyl-7,8-dihydropterin diphosphate. ATP + 6-(Hydroxymethyl)-7,8-dihydropterin <=> AMP + 6-Hydroxymethyl-7,8-dihydropterin diphosphate (R03503, EC 2.7.6.3). Catalysed by 2-amino-4-hydroxy-6-hydroxymethyldihydropteridine diphosphokinase: PMPD1_0922.
Step 9: From the product of step 7: 6-(Hydroxymethyl)-7,8-dihydropterin <=> Dihydropteroate. 6-(Hydroxymethyl)-7,8-dihydropterin + 4-Aminobenzoate <=> Dihydropteroate + H2O (R03066, EC 2.5.1.15). Catalysed by dihydropteroate synthase: PMPD1_0512.
Step 10: From the product of step 8: 6-Hydroxymethyl-7,8-dihydropterin diphosphate <=> Dihydropteroate. 6-Hydroxymethyl-7,8-dihydropterin diphosphate + 4-Aminobenzoate <=> Diphosphate + Dihydropteroate (R03067, EC 2.5.1.15). Catalysed by dihydropteroate synthase: PMPD1_0512.
Step 11: Dihydropteroate <=> Dihydrofolate. ATP + Dihydropteroate + L-Glutamate <=> ADP + Orthophosphate + Dihydrofolate (R02237, EC 6.3.2.12, 6.3.2.17). Catalysed by dihydrofolate synthase / folylpolyglutamate synthase: PMPD1_3027.
Step 12: Dihydrofolate <=> Tetrahydrofolate. Tetrahydrofolate + NAD+ <=> Dihydrofolate + NADH + H+ (R00936, EC 1.5.1.3). Catalysed by dihydrofolate reductase: PMPD1_0818. Alternatively: Tetrahydrofolate + NADP+ <=> Dihydrofolate + NADPH + H+ (R00939, EC 1.5.1.3). Catalysed by dihydrofolate reductase: PMPD1_0818.

De novo purine biosynthesis, PRPP + glutamine => IMP (module M00048, complete in this genome):
Step 1: 5-Phospho-alpha-D-ribose 1-diphosphate + L-Glutamine <=> 5-Phosphoribosylamine. 5-Phosphoribosylamine + Diphosphate + L-Glutamate <=> L-Glutamine + 5-Phospho-alpha-D-ribose 1-diphosphate + H2O (R01072, EC 2.4.2.14). Catalysed by amidophosphoribosyltransferase: PMPD1_3024.
Step 2: 5-Phosphoribosylamine <=> 5'-Phosphoribosylglycinamide. ATP + 5-Phosphoribosylamine + Glycine <=> ADP + Orthophosphate + 5'-Phosphoribosylglycinamide (R04144, EC 6.3.4.13). Catalysed by phosphoribosylamine---glycine ligase: PMPD1_4054.
Step 3: 5'-Phosphoribosylglycinamide <=> 5'-Phosphoribosyl-N-formylglycinamide. 10-Formyltetrahydrofolate + 5'-Phosphoribosylglycinamide <=> Tetrahydrofolate + 5'-Phosphoribosyl-N-formylglycinamide (R04325, EC 2.1.2.2). Catalysed by phosphoribosylglycinamide formyltransferase 1: PMPD1_3264. Alternatively: Formate + ATP + 5'-Phosphoribosylglycinamide <=> ADP + Orthophosphate + 5'-Phosphoribosyl-N-formylglycinamide (R06974, EC 6.3.1.21). Catalysed by phosphoribosylglycinamide formyltransferase 2: PMPD1_2533.
Step 4: 5'-Phosphoribosyl-N-formylglycinamide <=> 2-(Formamido)-N1-(5'-phosphoribosyl)acetamidine. ATP + 5'-Phosphoribosyl-N-formylglycinamide + L-Glutamine + H2O <=> ADP + Orthophosphate + 2-(Formamido)-N1-(5'-phosphoribosyl)acetamidine + L-Glutamate (R04463, EC 6.3.5.3). Catalysed by phosphoribosylformylglycinamidine synthase: PMPD1_3326.
Step 5: 2-(Formamido)-N1-(5'-phosphoribosyl)acetamidine <=> Aminoimidazole ribotide. ATP + 2-(Formamido)-N1-(5'-phosphoribosyl)acetamidine <=> ADP + Orthophosphate + Aminoimidazole ribotide (R04208, EC 6.3.3.1). Catalysed by phosphoribosylformylglycinamidine cyclo-ligase: PMPD1_3263.
Step 6: Aminoimidazole ribotide <=> 5-Carboxyamino-1-(5-phospho-D-ribosyl)imidazole. ATP + Aminoimidazole ribotide + HCO3- <=> ADP + Orthophosphate + 5-Carboxyamino-1-(5-phospho-D-ribosyl)imidazole (R07404, EC 6.3.4.18). Catalysed by 5-(carboxyamino)imidazole ribonucleotide synthase: PMPD1_1279.
Step 7: 5-Carboxyamino-1-(5-phospho-D-ribosyl)imidazole <=> 1-(5-Phospho-D-ribosyl)-5-amino-4-imidazolecarboxylate (R07405, EC 5.4.99.18). Catalysed by 5-(carboxyamino)imidazole ribonucleotide mutase: PMPD1_1280.
Step 8: 1-(5-Phospho-D-ribosyl)-5-amino-4-imidazolecarboxylate <=> 1-(5'-Phosphoribosyl)-5-amino-4-(N-succinocarboxamide)-imidazole. ATP + 1-(5-Phospho-D-ribosyl)-5-amino-4-imidazolecarboxylate + L-Aspartate <=> ADP + Orthophosphate + 1-(5'-Phosphoribosyl)-5-amino-4-(N-succinocarboxamide)-imidazole (R04591, EC 6.3.2.6). Catalysed by phosphoribosylaminoimidazole-succinocarboxamide synthase: PMPD1_3251.
Step 9: 1-(5'-Phosphoribosyl)-5-amino-4-(N-succinocarboxamide)-imidazole <=> 1-(5'-Phosphoribosyl)-5-amino-4-imidazolecarboxamide. 1-(5'-Phosphoribosyl)-5-amino-4-(N-succinocarboxamide)-imidazole <=> Fumarate + 1-(5'-Phosphoribosyl)-5-amino-4-imidazolecarboxamide (R04559, EC 4.3.2.2). Catalysed by adenylosuccinate lyase: PMPD1_1855.
Step 10: 1-(5'-Phosphoribosyl)-5-amino-4-imidazolecarboxamide <=> 1-(5'-Phosphoribosyl)-5-formamido-4-imidazolecarboxamide. 10-Formyltetrahydrofolate + 1-(5'-Phosphoribosyl)-5-amino-4-imidazolecarboxamide <=> Tetrahydrofolate + 1-(5'-Phosphoribosyl)-5-formamido-4-imidazolecarboxamide (R04560, EC 2.1.2.3). Catalysed by phosphoribosylaminoimidazolecarboxamide formyltransferase / IMP cyclohydrolase: PMPD1_4053.
Step 11: 1-(5'-Phosphoribosyl)-5-formamido-4-imidazolecarboxamide <=> IMP. IMP + H2O <=> 1-(5'-Phosphoribosyl)-5-formamido-4-imidazolecarboxamide (R01127, EC 3.5.4.10). Catalysed by phosphoribosylaminoimidazolecarboxamide formyltransferase / IMP cyclohydrolase: PMPD1_4053.

Pentose phosphate pathway (Pentose phosphate cycle) (module M00004, complete in this genome):
Step 1: beta-D-Glucose 6-phosphate <=> D-Glucono-1,5-lactone 6-phosphate. beta-D-Glucose 6-phosphate + NADP+ <=> D-Glucono-1,5-lactone 6-phosphate + NADPH + H+ (R02736, EC 1.1.1.363, 1.1.1.49). Catalysed by glucose-6-phosphate 1-dehydrogenase: PMPD1_2535. Alternatively: beta-D-Glucose 6-phosphate + NAD+ <=> D-Glucono-1,5-lactone 6-phosphate + NADH + H+ (R10907, EC 1.1.1.363). Catalysed by glucose-6-phosphate 1-dehydrogenase: PMPD1_2535.
Step 2: D-Glucono-1,5-lactone 6-phosphate <=> 6-Phospho-D-gluconate. D-Glucono-1,5-lactone 6-phosphate + H2O <=> 6-Phospho-D-gluconate (R02035, EC 3.1.1.31). Catalysed by 6-phosphogluconolactonase: PMPD1_1490, PMPD1_3866.
Step 3: 6-Phospho-D-gluconate <=> D-Ribulose 5-phosphate. 6-Phospho-D-gluconate + NADP+ <=> D-Ribulose 5-phosphate + CO2 + NADPH + H+ (R01528, EC 1.1.1.44). Catalysed by 6-phosphogluconate dehydrogenase: PMPD1_2827, PMPD1_3698. Alternatively: 6-Phospho-D-gluconate + NAD+ <=> D-Ribulose 5-phosphate + CO2 + NADH + H+ (R10221, EC 1.1.1.343). Catalysed by 6-phosphogluconate dehydrogenase: PMPD1_2827, PMPD1_3698.
Step 4: D-Ribulose 5-phosphate <=> D-Xylulose 5-phosphate (R01529, EC 5.1.3.1). Catalysed by ribulose-phosphate 3-epimerase: PMPD1_0329, PMPD1_1125.
Step 5: From the product of step 3: D-Ribulose 5-phosphate <=> D-Ribose 5-phosphate. D-Ribose 5-phosphate <=> D-Ribulose 5-phosphate (R01056, EC 5.3.1.6). Catalysed by ribose 5-phosphate isomerase A: PMPD1_3631; ribose 5-phosphate isomerase B: PMPD1_1117, PMPD1_3217.
Step 6: D-Ribose 5-phosphate + D-Xylulose 5-phosphate <=> Sedoheptulose 7-phosphate + D-Glyceraldehyde 3-phosphate. Sedoheptulose 7-phosphate + D-Glyceraldehyde 3-phosphate <=> D-Ribose 5-phosphate + D-Xylulose 5-phosphate (R01641, EC 2.2.1.1). Catalysed by transketolase: PMPD1_3009, PMPD1_3010, PMPD1_3219, PMPD1_3467, PMPD1_3468, PMPD1_3641.
Step 7: Sedoheptulose 7-phosphate + D-Glyceraldehyde 3-phosphate <=> D-Erythrose 4-phosphate + D-Fructose 6-phosphate (R08575, EC 2.2.1.2). Catalysed by transaldolase: PMPD1_0799, PMPD1_3218.
Step 8: D-Erythrose 4-phosphate + D-Xylulose 5-phosphate <=> D-Fructose 6-phosphate + D-Glyceraldehyde 3-phosphate. D-Fructose 6-phosphate + D-Glyceraldehyde 3-phosphate <=> D-Erythrose 4-phosphate + D-Xylulose 5-phosphate (R01067, EC 2.2.1.1). Catalysed by transketolase: PMPD1_3009, PMPD1_3010, PMPD1_3219, PMPD1_3467, PMPD1_3468, PMPD1_3641.
Step 9: D-Fructose 6-phosphate <=> alpha-D-Glucose 6-phosphate. alpha-D-Glucose 6-phosphate <=> D-Fructose 6-phosphate (R13199, EC 5.3.1.9). Catalysed by glucose-6-phosphate isomerase: PMPD1_4034; glucose-6-phosphate isomerase, archaeal: PMPD1_0572.
Step 10: alpha-D-Glucose 6-phosphate <=> beta-D-Glucose 6-phosphate (R02739, EC 5.1.3.15, 5.3.1.9). Catalysed by glucose-6-phosphate 1-epimerase: PMPD1_2390; glucose-6-phosphate isomerase: PMPD1_4034; glucose-6-phosphate isomerase, archaeal: PMPD1_0572.

Citrate cycle (TCA cycle, Krebs cycle) (module M00009, complete in this genome):
Step 1: Acetyl-CoA + Oxaloacetate <=> Citrate. Citrate + CoA <=> Acetyl-CoA + H2O + Oxaloacetate (R00351, EC 2.3.3.1). Catalysed by citrate synthase: PMPD1_1448.
